Pathway: RNA polymerase - Serratia marcescens SM39
KEGG pathway smar03020
Organism: Serratia marcescens SM39 (Prokaryotes > Bacteria > Enterobacteria > Serratia)
The steps and any description are KEGG's general ones. This genome's genes are matched to them by orthology.
Class: Genetic Information Processing > Transcription

## Genes
* rpoB (SM39_4230): RNA polymerase, beta subunit [K03043; EC 2.7.7.6]
* rpoC (SM39_4229): RNA polymerase, beta prime subunit [K03046; EC 2.7.7.6]
* rpoA (SM39_3970): RNA polymerase, alpha subunit [K03040; EC 2.7.7.6]
* rpoZ (SM39_4526): RNA polymerase, omega subunit [K03060; EC 2.7.7.6]
